A KEGG organism pathway
Organism: Thermus thermophilus JL-18 (Prokaryotes > Bacteria > Deinococcota > Thermus)
Projected from a reference pathway through KEGG orthologs, so not all of it need apply to this organism.

Reaction sequence 1
1. 5-Phospho-alpha-D-ribose 1-diphosphate + L-Glutamine => 5-Phosphoribosylamine. 5-Phosphoribosylamine + Diphosphate + L-Glutamate <=> L-Glutamine + 5-Phospho-alpha-D-ribose 1-diphosphate + H2O (R01072, EC 2.4.2.14). Catalysed by amidophosphoribosyltransferase: TtJL18_0522.
2. 5-Phosphoribosylamine => 5'-Phosphoribosylglycinamide. ATP + 5-Phosphoribosylamine + Glycine <=> ADP + Orthophosphate + 5'-Phosphoribosylglycinamide (R04144, EC 6.3.4.13). Catalysed by phosphoribosylamine---glycine ligase: TtJL18_1236.
3. 5'-Phosphoribosylglycinamide => 5'-Phosphoribosyl-N-formylglycinamide. 10-Formyltetrahydrofolate + 5'-Phosphoribosylglycinamide <=> Tetrahydrofolate + 5'-Phosphoribosyl-N-formylglycinamide (R04325, EC 2.1.2.2). Catalysed by phosphoribosylglycinamide formyltransferase 1: TtJL18_1237.
4. 5'-Phosphoribosyl-N-formylglycinamide => 2-(Formamido)-N1-(5'-phosphoribosyl)acetamidine. ATP + 5'-Phosphoribosyl-N-formylglycinamide + L-Glutamine + H2O <=> ADP + Orthophosphate + 2-(Formamido)-N1-(5'-phosphoribosyl)acetamidine + L-Glutamate (R04463, EC 6.3.5.3). Catalysed by phosphoribosylformylglycinamidine synthase subunit PurS: TtJL18_0526; phosphoribosylformylglycinamidine synthase subunit PurQ / glutaminase: TtJL18_0525; phosphoribosylformylglycinamidine synthase subunit PurL: TtJL18_0523.
5. 2-(Formamido)-N1-(5'-phosphoribosyl)acetamidine => Aminoimidazole ribotide. ATP + 2-(Formamido)-N1-(5'-phosphoribosyl)acetamidine <=> ADP + Orthophosphate + Aminoimidazole ribotide (R04208, EC 6.3.3.1). Catalysed by phosphoribosylformylglycinamidine cyclo-ligase: TtJL18_0015.
6. Aminoimidazole ribotide => 5-Carboxyamino-1-(5-phospho-D-ribosyl)imidazole. ATP + Aminoimidazole ribotide + HCO3- <=> ADP + Orthophosphate + 5-Carboxyamino-1-(5-phospho-D-ribosyl)imidazole (R07404, EC 6.3.4.18). Catalysed by 5-(carboxyamino)imidazole ribonucleotide synthase: TtJL18_1563.
7. 5-Carboxyamino-1-(5-phospho-D-ribosyl)imidazole <=> 1-(5-Phospho-D-ribosyl)-5-amino-4-imidazolecarboxylate (R07405, EC 5.4.99.18). Catalysed by 5-(carboxyamino)imidazole ribonucleotide mutase: TtJL18_1562.
8. 1-(5-Phospho-D-ribosyl)-5-amino-4-imidazolecarboxylate <=> 1-(5'-Phosphoribosyl)-5-amino-4-(N-succinocarboxamide)-imidazole. ATP + 1-(5-Phospho-D-ribosyl)-5-amino-4-imidazolecarboxylate + L-Aspartate <=> ADP + Orthophosphate + 1-(5'-Phosphoribosyl)-5-amino-4-(N-succinocarboxamide)-imidazole (R04591, EC 6.3.2.6). Catalysed by phosphoribosylaminoimidazole-succinocarboxamide synthase: TtJL18_0527.
9. 1-(5'-Phosphoribosyl)-5-amino-4-(N-succinocarboxamide)-imidazole <=> 1-(5'-Phosphoribosyl)-5-amino-4-imidazolecarboxamide. 1-(5'-Phosphoribosyl)-5-amino-4-(N-succinocarboxamide)-imidazole <=> Fumarate + 1-(5'-Phosphoribosyl)-5-amino-4-imidazolecarboxamide (R04559, EC 4.3.2.2). Catalysed by adenylosuccinate lyase: TtJL18_0530.
10. 1-(5'-Phosphoribosyl)-5-amino-4-imidazolecarboxamide => 1-(5'-Phosphoribosyl)-5-formamido-4-imidazolecarboxamide. 10-Formyltetrahydrofolate + 1-(5'-Phosphoribosyl)-5-amino-4-imidazolecarboxamide <=> Tetrahydrofolate + 1-(5'-Phosphoribosyl)-5-formamido-4-imidazolecarboxamide (R04560, EC 2.1.2.3). Catalysed by phosphoribosylaminoimidazolecarboxamide formyltransferase / IMP cyclohydrolase: TtJL18_1129.
11. 1-(5'-Phosphoribosyl)-5-formamido-4-imidazolecarboxamide <=> IMP. IMP + H2O <=> 1-(5'-Phosphoribosyl)-5-formamido-4-imidazolecarboxamide (R01127, EC 3.5.4.10). Catalysed by phosphoribosylaminoimidazolecarboxamide formyltransferase / IMP cyclohydrolase: TtJL18_1129.

Reaction sequence 2
1. IMP => Xanthosine 5'-phosphate. IMP + NAD+ + H2O <=> Xanthosine 5'-phosphate + NADH + H+ (R01130, EC 1.1.1.205). Catalysed by IMP dehydrogenase: TtJL18_1648.
2. Xanthosine 5'-phosphate => GMP. ATP + Xanthosine 5'-phosphate + Ammonia <=> AMP + Diphosphate + GMP (R01230, EC 6.3.5.2). Catalysed by GMP synthase (glutamine-hydrolysing): TtJL18_0491. Alternatively: ATP + Xanthosine 5'-phosphate + L-Glutamine + H2O <=> AMP + Diphosphate + GMP + L-Glutamate (R01231, EC 6.3.5.2). Catalysed by GMP synthase (glutamine-hydrolysing): TtJL18_0491.
3. GMP <=> GDP. ATP + GMP <=> ADP + GDP (R00332, EC 2.7.4.8). Catalysed by guanylate kinase: TtJL18_0481.
4. GDP <=> GTP. ATP + GDP <=> ADP + GTP (R00330, EC 2.7.4.6). Catalysed by nucleoside-diphosphate kinase: TtJL18_0225.

Reaction sequence 3
1. IMP => N6-(1,2-Dicarboxyethyl)-AMP. GTP + IMP + L-Aspartate <=> GDP + Orthophosphate + N6-(1,2-Dicarboxyethyl)-AMP (R01135, EC 6.3.4.4). Catalysed by adenylosuccinate synthase: TtJL18_0181.
2. N6-(1,2-Dicarboxyethyl)-AMP => AMP. N6-(1,2-Dicarboxyethyl)-AMP <=> Fumarate + AMP (R01083, EC 4.3.2.2). Catalysed by adenylosuccinate lyase: TtJL18_0530.
3. AMP <=> ADP. ATP + AMP <=> 2 ADP (R00127, EC 2.7.4.3). Catalysed by adenylate kinase: TtJL18_0374.
4. ADP <=> ATP. ATP + NDP <=> ADP + Nucleoside triphosphate (R00331, EC 2.7.4.6). Catalysed by nucleoside-diphosphate kinase: TtJL18_0225.

Reaction sequence 4
1. ADP => dADP. dADP + Thioredoxin disulfide + H2O <=> Thioredoxin + ADP (R02017, EC 1.17.4.1). Catalysed by ribonucleoside-diphosphate reductase alpha chain: TtJL18_1775.
2. dADP <=> dATP. ATP + dADP <=> ADP + dATP (R01137, EC 2.7.4.6). Catalysed by nucleoside-diphosphate kinase: TtJL18_0225.
3. New starting compound: GDP => dGDP. dGDP + Thioredoxin disulfide + H2O <=> GDP + Thioredoxin (R02019, EC 1.17.4.1). Catalysed by ribonucleoside-diphosphate reductase alpha chain: TtJL18_1775.
4. dGDP <=> dGTP. ATP + dGDP <=> ADP + dGTP (R01857, EC 2.7.4.6). Catalysed by nucleoside-diphosphate kinase: TtJL18_0225.
5. New starting compound: CDP => dCDP. dCDP + Thioredoxin disulfide + H2O <=> Thioredoxin + CDP (R02024, EC 1.17.4.1). Catalysed by ribonucleoside-diphosphate reductase alpha chain: TtJL18_1775.
6. dCDP => dCTP. ATP + dCDP <=> ADP + dCTP (R02326, EC 2.7.4.6). Catalysed by nucleoside-diphosphate kinase: TtJL18_0225.
7. New starting compound: UDP => dUDP. dUDP + Thioredoxin disulfide + H2O <=> Thioredoxin + UDP (R02018, EC 1.17.4.1). Catalysed by ribonucleoside-diphosphate reductase alpha chain: TtJL18_1775.
8. dUDP => dUTP. ATP + dUDP <=> ADP + dUTP (R02331, EC 2.7.4.6). Catalysed by nucleoside-diphosphate kinase: TtJL18_0225.

Reaction sequence 5 (genes listed for only part of it)
1. AMP => IMP. Reaction R00181. No gene is listed for this step.
2. IMP => Inosine. IMP + H2O <=> Inosine + Orthophosphate (R01126, EC 3.1.3.5). Catalysed by 5'/3'-nucleotidase: TtJL18_0021, TtJL18_2243; 5'-nucleotidase / UDP-sugar diphosphatase: TtJL18_0720.
3. From the substrate of step 1: AMP => Adenosine. AMP + H2O <=> Adenosine + Orthophosphate (R00183, EC 3.1.3.5). Catalysed by 5'/3'-nucleotidase: TtJL18_0021, TtJL18_2243; 5'-nucleotidase / UDP-sugar diphosphatase: TtJL18_0720.
4. Adenosine => Inosine. Adenosine + H2O <=> Inosine + Ammonia (R01560, EC 3.5.4.4). Catalysed by purine-nucleoside/S-methyl-5'-thioadenosine phosphorylase / adenosine deaminase: TtJL18_0020.
5. Inosine <=> Hypoxanthine. Inosine + Orthophosphate <=> Hypoxanthine + alpha-D-Ribose 1-phosphate (R01863, EC 2.4.2.1). Catalysed by purine-nucleoside phosphorylase: TtJL18_1513; purine-nucleoside phosphorylase: TtJL18_0612; purine-nucleoside/S-methyl-5'-thioadenosine phosphorylase / adenosine deaminase: TtJL18_0020.
6. Hypoxanthine => Xanthine. Reaction R01768 or R01769. No gene is listed for this step.
7. Xanthine => Urate. Reaction R02103 or R02107. No gene is listed for this step.

Reaction sequence 6 (genes listed for only part of it)
1. GMP => Guanosine. GMP + H2O <=> Guanosine + Orthophosphate (R01227, EC 3.1.3.5). Catalysed by 5'/3'-nucleotidase: TtJL18_0021, TtJL18_2243; 5'-nucleotidase / UDP-sugar diphosphatase: TtJL18_0720.
2. Guanosine <=> Guanine. Guanosine + Orthophosphate <=> Guanine + alpha-D-Ribose 1-phosphate (R02147, EC 2.4.2.1). Catalysed by purine-nucleoside phosphorylase: TtJL18_1513; purine-nucleoside phosphorylase: TtJL18_0612; purine-nucleoside/S-methyl-5'-thioadenosine phosphorylase / adenosine deaminase: TtJL18_0020.
3. Guanine => Xanthine. Reaction R01676. No gene is listed for this step.
4. Xanthine => Urate. Reaction R02103 or R02107. No gene is listed for this step.

Further reactions
- D-Ribose 5-phosphate => 5-Phospho-alpha-D-ribose 1-diphosphate. ATP + D-Ribose 5-phosphate <=> AMP + 5-Phospho-alpha-D-ribose 1-diphosphate (R01049, EC 2.7.6.1). Catalysed by ribose-phosphate pyrophosphokinase: TtJL18_0496, TtJL18_0408.
- 1-(5'-Phosphoribosyl)-5-amino-4-imidazolecarboxamide <=> 5-Amino-4-imidazolecarboxyamide. 1-(5'-Phosphoribosyl)-5-amino-4-imidazolecarboxamide + Diphosphate <=> 5-Amino-4-imidazolecarboxyamide + 5-Phospho-alpha-D-ribose 1-diphosphate (R04378, EC 2.4.2.7). Catalysed by adenine phosphoribosyltransferase: TtJL18_0431, TtJL18_0432.
- Hypoxanthine => IMP. IMP + Diphosphate <=> Hypoxanthine + 5-Phospho-alpha-D-ribose 1-diphosphate (R01132, EC 2.4.2.8). Catalysed by hypoxanthine phosphoribosyltransferase: TtJL18_0183.
- Adenine <=> Deoxyadenosine. Deoxyadenosine + Orthophosphate <=> Adenine + 2-Deoxy-D-ribose 1-phosphate (R02557, EC 2.4.2.1). Catalysed by purine-nucleoside phosphorylase: TtJL18_1513; purine-nucleoside phosphorylase: TtJL18_0612.
- dAMP <=> dADP. ATP + dAMP <=> ADP + dADP (R01547, EC 2.7.4.3). Catalysed by adenylate kinase: TtJL18_0374.
- dAMP <=> Deoxyadenosine. dAMP + H2O <=> Deoxyadenosine + Orthophosphate (R02088, EC 3.1.3.5). Catalysed by 5'/3'-nucleotidase: TtJL18_0021, TtJL18_2243; 5'-nucleotidase / UDP-sugar diphosphatase: TtJL18_0720.
- Deoxyinosine <=> Hypoxanthine. Deoxyinosine + Orthophosphate <=> Hypoxanthine + 2-Deoxy-D-ribose 1-phosphate (R02748, EC 2.4.2.1). Catalysed by purine-nucleoside phosphorylase: TtJL18_1513; purine-nucleoside phosphorylase: TtJL18_0612.
- AMP <=> Adenine. AMP + Diphosphate <=> Adenine + 5-Phospho-alpha-D-ribose 1-diphosphate (R00190, EC 2.4.2.7). Catalysed by adenine phosphoribosyltransferase: TtJL18_0431, TtJL18_0432.
- Adenosine <=> Adenine. Adenosine + Orthophosphate <=> Adenine + alpha-D-Ribose 1-phosphate (R01561, EC 2.4.2.1). Catalysed by purine-nucleoside phosphorylase: TtJL18_1513; purine-nucleoside phosphorylase: TtJL18_0612; purine-nucleoside/S-methyl-5'-thioadenosine phosphorylase / adenosine deaminase: TtJL18_0020.
- Xanthine => Xanthosine 5'-phosphate. Xanthosine 5'-phosphate + Diphosphate <=> Xanthine + 5-Phospho-alpha-D-ribose 1-diphosphate (R02142, EC 2.4.2.8). Catalysed by hypoxanthine phosphoribosyltransferase: TtJL18_0183.
- Xanthosine 5'-phosphate => Xanthosine. Xanthosine 5'-phosphate + H2O <=> Xanthosine + Orthophosphate (R02719, EC 3.1.3.5). Catalysed by 5'/3'-nucleotidase: TtJL18_0021, TtJL18_2243; 5'-nucleotidase / UDP-sugar diphosphatase: TtJL18_0720.
- Xanthosine <=> Xanthine. Xanthosine + Orthophosphate <=> Xanthine + alpha-D-Ribose 1-phosphate (R02297, EC 2.4.2.1). Catalysed by purine-nucleoside phosphorylase: TtJL18_1513; purine-nucleoside phosphorylase: TtJL18_0612.
- P1,P4-Bis(5'-adenosyl)tetraphosphate => ATP. P1,P4-Bis(5'-adenosyl)tetraphosphate + H2O <=> ATP + AMP (R00184, EC 3.6.1.61). Catalysed by diadenosine hexaphosphate hydrolase (ATP-forming): TtJL18_1964.
- Guanine => GMP. GMP + Diphosphate <=> Guanine + 5-Phospho-alpha-D-ribose 1-diphosphate (R01229, EC 2.4.2.8). Catalysed by hypoxanthine phosphoribosyltransferase: TtJL18_0183.
- dGTP => dGMP. dGTP + H2O <=> dGMP + Diphosphate (R01855, EC 3.6.1.-). Catalysed by XTP/dITP diphosphohydrolase: TtJL18_0392.
- dGMP <=> Deoxyguanosine. dGMP + H2O <=> Deoxyguanosine + Orthophosphate (R01968, EC 3.1.3.5). Catalysed by 5'/3'-nucleotidase: TtJL18_0021, TtJL18_2243; 5'-nucleotidase / UDP-sugar diphosphatase: TtJL18_0720.
- dGMP <=> dGDP. ATP + dGMP <=> ADP + dGDP (R02090, EC 2.7.4.8). Catalysed by guanylate kinase: TtJL18_0481.
- N6-Succino-2-amino-2'-deoxyadenylate => dZMP. N6-Succino-2-amino-2'-deoxyadenylate <=> dZMP + Fumarate (R12851, EC 4.3.2.2). Catalysed by adenylosuccinate lyase: TtJL18_0530.
- dZMP => dZDP. dZMP + ATP <=> dZDP + ADP (R12852, EC 2.7.4.8). Catalysed by guanylate kinase: TtJL18_0481.
- dZDP => dZTP. dZDP + ATP <=> dZTP + ADP (R12853, EC 2.7.4.6). Catalysed by nucleoside-diphosphate kinase: TtJL18_0225.
- Deoxyguanosine <=> Guanine. Deoxyguanosine + Orthophosphate <=> Guanine + 2-Deoxy-D-ribose 1-phosphate (R01969, EC 2.4.2.1). Catalysed by purine-nucleoside phosphorylase: TtJL18_1513; purine-nucleoside phosphorylase: TtJL18_0612.
- dGTP => Deoxyguanosine. dGTP + H2O <=> Deoxyguanosine + Triphosphate (R01856, EC 3.1.5.1). Catalysed by dGTPase: TtJL18_1668.
- GTP => Guanosine 3'-diphosphate 5'-triphosphate. ATP + GTP <=> AMP + Guanosine 3'-diphosphate 5'-triphosphate (R00429, EC 2.7.6.5). Catalysed by GTP diphosphokinase / guanosine-3',5'-bis(diphosphate) 3'-diphosphatase: TtJL18_0327.
- Guanosine 3',5'-bis(diphosphate) <=> GDP. Guanosine 3',5'-bis(diphosphate) + H2O <=> GDP + Diphosphate (R00336, EC 3.1.7.2). Catalysed by GTP diphosphokinase / guanosine-3',5'-bis(diphosphate) 3'-diphosphatase: TtJL18_0327.
- IDP <=> ITP. ATP + IDP <=> ADP + ITP (R00722, EC 2.7.4.6). Catalysed by nucleoside-diphosphate kinase: TtJL18_0225.
- ITP => IMP. ITP + H2O <=> IMP + Diphosphate (R00720, EC 3.6.1.66). Catalysed by XTP/dITP diphosphohydrolase: TtJL18_0392.
- ADP-ribose => D-Ribose 5-phosphate. ADP-ribose + H2O <=> AMP + D-Ribose 5-phosphate (R01054, EC 3.6.1.13, 3.6.1.-). Catalysed by ADP-ribose diphosphatase: TtJL18_1548, TtJL18_1183.
- alpha-D-Ribose 1-phosphate <=> D-Ribose 5-phosphate (R01057, EC 5.4.2.2, 5.4.2.7). Catalysed by phosphoglucomutase: TtJL18_0027; phosphopentomutase: TtJL18_0057.
- XTP => Xanthosine 5'-phosphate. XTP + H2O <=> Xanthosine 5'-phosphate + Diphosphate (R02720, EC 3.6.1.66). Catalysed by XTP/dITP diphosphohydrolase: TtJL18_0392.
- dIDP <=> dITP. ATP + dIDP <=> ADP + dITP (R03530, EC 2.7.4.6). Catalysed by nucleoside-diphosphate kinase: TtJL18_0225.
- dITP => 2'-Deoxyinosine 5'-phosphate. dITP + H2O <=> 2'-Deoxyinosine 5'-phosphate + Diphosphate (R03531, EC 3.6.1.66). Catalysed by XTP/dITP diphosphohydrolase: TtJL18_0392.
- 2',3'-Cyclic AMP => 3'-AMP. 2',3'-Cyclic AMP + H2O <=> 3'-AMP (R03537, EC 3.1.4.16). Catalysed by 2',3'-cyclic-nucleotide 2'-phosphodiesterase / phosphoenolpyruvate phosphatase: TtJL18_1446.
- 3'-AMP => Adenosine. 3'-AMP + H2O <=> Adenosine + Orthophosphate (R01562, EC 3.1.3.6). Catalysed by 5'/3'-nucleotidase: TtJL18_0021, TtJL18_2243.
- 2',3'-Cyclic GMP => Guanosine 3'-phosphate. 2',3'-Cyclic GMP + H2O <=> Guanosine 3'-phosphate (R05135, EC 3.1.4.16). Catalysed by 2',3'-cyclic-nucleotide 2'-phosphodiesterase / phosphoenolpyruvate phosphatase: TtJL18_1446.
- Guanosine 3'-phosphate => Guanosine. Guanosine 3'-phosphate + H2O <=> Guanosine + Orthophosphate (R02148, EC 3.1.3.6). Catalysed by 5'/3'-nucleotidase: TtJL18_0021, TtJL18_2243.
- Sulfate => Adenylyl sulfate. ATP + Sulfate <=> Diphosphate + Adenylyl sulfate (R00529, EC 2.7.7.4). Catalysed by sulfate adenylyltransferase: TtJL18_1405.

The pathway described above: Purine metabolism - Thermus thermophilus JL-18
KEGG pathway ttl00230
Class: Metabolism > Nucleotide metabolism

Modules complete in this genome
- De novo purine biosynthesis, PRPP + glutamine => IMP (M00048)
- Adenine ribonucleotide biosynthesis, IMP => ADP,ATP (M00049)
- Guanine ribonucleotide biosynthesis, IMP => GDP,GTP (M00050)
- PRPP biosynthesis, ribose-5P => PRPP (M00005)
